One subsystem of OptFlux repository model iJN678, a genome-scale metabolic model of Synechocystis sp. PCC 6803: 48 reactions and 48 genes.

- H+ + 5-Formyltetrahydrofolate <=> H2O + 5,10-Methenyltetrahydrofolate in the cytosplasm. aminomethyltransferase (EC 2.1.2.10), encoded by sll0171.
- H+ + NADPH + L-Glutamyl-tRNA(Glu) => NADP+ + L-Glutamate 1-semialdehyde + tRNA (Glu) in the cytosplasm. glutamyl-tRNA reductase (EC 1.2.1.70), encoded by slr1808.
- L-Glutamate 1-semialdehyde => 5-Amino-4-oxopentanoate in the cytosplasm. glutamate-1-semialdehyde aminotransferase (EC 5.4.3.8), encoded by sll0017.
- 2 5-Amino-4-oxopentanoate => H+ + 2 H2O + Porphobilinogen in the cytosplasm. porphobilinogen synthase (EC 4.2.1.24), encoded by sll1994.
- H2O + 4 Porphobilinogen => 4 Ammonium + Hydroxymethylbilane in the cytosplasm. hydroxymethylbilane synthase (EC 2.5.1.61), encoded by slr1887.
- Hydroxymethylbilane => H2O + Uroporphyrinogen III in the cytosplasm. uroporphyrinogen-III synthase (EC 4.2.1.75), encoded by sll0166.
- 2 S-Adenosyl-L-methionine + Uroporphyrinogen III => H+ + 2 S-Adenosyl-L-homocysteine + dihydrosirohydrochlorin in the cytosplasm. uroporphyrinogen methyltransferase (EC 2.1.1.107), encoded by sll0378.
- S-Adenosyl-L-methionine + dihydrosirohydrochlorin => H+ + S-Adenosyl-L-homocysteine + Precorrin 3 A in the cytosplasm. precorrin-2 C20-methyltransferase (EC 2.1.1.130), encoded by slr1879.
- H+ + 0.5 O2 + Precorrin 3 A => Precorrin 3B in the cytosplasm. Precorrin 3A + Oxygen <=> Precorrin 3B, no gene assigned.
- S-Adenosyl-L-methionine + Precorrin 3B => 3 H+ + S-Adenosyl-L-homocysteine + Precorrin 4 in the cytosplasm. precorrin-3B C17-methyltransferase (EC 2.1.1.131), encoded by slr0969.
- S-Adenosyl-L-methionine + Precorrin 4 => H+ + S-Adenosyl-L-homocysteine + Precorrin 5 in the cytosplasm. precorrin-4 C11-methyltransferase (EC 2.1.1.133), encoded by slr0239.
- H2O + S-Adenosyl-L-methionine + Precorrin 5 => H+ + Acetate + S-Adenosyl-L-homocysteine + Precorrin 6A in the cytosplasm. Precorrin 5 <=> Precorrin 6X (EC 2.1.1.152), no gene assigned.
- H+ + NADPH + Precorrin 6A => NADP+ + Precorrin 6B in the cytosplasm. precorrin-6A reductase (EC 1.3.1.54), encoded by slr0252.
- 2 S-Adenosyl-L-methionine + Precorrin 6B => 2 H+ + CO2 + 2 S-Adenosyl-L-homocysteine + Precorrin 8 in the cytosplasm. precorrin-6Y C5,15-methyltransferase (decarboxylating) (EC 2.1.1.132), encoded by sll0099.
- H+ + Precorrin 8 => Hydrogenobyrinate in the cytosplasm. precorrin-8X methylmutase (EC 5.4.1.2), encoded by (sll0794) or (sll0916) or (slr1467).
- 2 ATP + H2O + 2 L-Glutamine + Reduced ferredoxin + Hydrogenobyrinate => 2 ADP + H+ + Diphosphate + 2 L-Glutamate + Oxidized ferredoxin + Hydrogenobyrinate a,c diamide in the cytosplasm. Hydrogenobyrinate  <=> Hydrogenobyrinate a,c diamide, encoded by sll1501.
- ATP + H2O + Co2+ + Hydrogenobyrinate a,c diamide => ADP + 2 H+ + Phosphate + Cob(II)yrinate a,c diamide in the cytosplasm. cobaltochelatase (EC 6.6.1.2), encoded by sll1890.
- NADH + 2 Cob(II)yrinate a,c diamide => H+ + NAD+ + 2 Cob(I)yrinate a,c diamide in the cytosplasm. cob(II)yrinic acid a,c-diamide reductase, no gene assigned.
- ATP + H+ + Cob(I)yrinate a,c diamide => Adenosyl cobyrinate diamide + Inorganic triphosphate in the cytosplasm. cob(I)yrinic acid a,c-diamide adenosyltransferase (EC 2.5.1.17), encoded by slr0260.
- 4 ATP + 4 H2O + Adenosyl cobyrinate diamide + 4 L-Glutamine => 4 ADP + 4 H+ + 4 Phosphate + 4 L-Glutamate + Adenosyl cobyrinate hexaamide, Adenosylcobyric acid in the cytosplasm. adenosylcobyric acid synthase (glutamine-hydrolysing) (EC 6.3.5.10), encoded by slr0618.
- ATP + Adenosyl cobyrinate hexaamide, Adenosylcobyric acid + 1-Aminopropan-2-ol => ADP + H+ + Phosphate + Adenosyl cobinamide in the cytosplasm. adenosylcobinamide-phosphate synthase (EC 6.3.1.10), encoded by slr1925.
- ATP + Adenosyl cobyrinate hexaamide, Adenosylcobyric acid + D-1-Aminopropan-2-ol O-phosphate => ADP + H+ + Adenosyl cobinamide phosphate + Phosphate in the cytosplasm. adenosylcobinamide-phosphate synthase (EC 6.3.1.10), encoded by slr1925.
- H+ + Adenosyl cobinamide phosphate + GTP => Adenosine-GDP-cobinamide + Diphosphate in the cytosplasm. Adenosyl cobinamide phosphate guanyltransferase (EC 2.7.1.156), encoded by slr0216.
- Adenosine-GDP-cobinamide + N1-(alpha-D-ribosyl)-5,6-dimethylbenzimidazole => H+ + Adenosylcobalamin + GMP in the cytosplasm. Adenosylcobalamin 5'-phosphate synthase (EC 2.7.8.26), encoded by slr0636.
- 4 H+ + Uroporphyrinogen III => 4 CO2 + Coproporphyrinogen III in the cytosplasm. uroporphyrinogen decarboxylase (uroporphyrinogen III) (EC 4.1.1.37), encoded by slr0536.
- 2 H+ + O2 + Coproporphyrinogen III => 2 CO2 + 2 H2O + Protoporphyrinogen IX in the cytosplasm. coproporphyrinogen oxidase (O2 required) (EC 1.3.3.3), encoded by sll1185.
- 1.5 O2 + Protoporphyrinogen IX => 3 H2O + Protoporphyrin in the cytosplasm. protoporphyrinogen oxidase (aerobic) (EC 1.3.3.4), encoded by slr1790.
- Fe2+ + Protoporphyrin => 2 H+ + Protoheme in the cytosplasm. Ferrochelatase (EC 4.99.1.1), encoded by slr0839.
- H2O + Protoheme + Farnesyl diphosphate => Diphosphate + Heme O in the cytosplasm. Heme O synthase (EC 2.5.1.-), encoded by sll1899.
- H2O + Heme O => 4 H+ + Heme A in the cytosplasm. Heme A synthase (EC 1.3), encoded by sll1898.
- 5 H+ + 3 O2 + 3 NADPH + Protoheme => 3 H2O + 3 NADP+ + Biliverdin + Fe2+ + Carbon monoxide in the cytosplasm. Heme oxygenase 1 (EC 1.14.99.3), encoded by (sll1184) or (sll1875).
- H+ + NADPH + Biliverdin => NADP+ + Bilirubin in the cytosplasm. Nad(p)h biliverdin reductase (EC 1.3.1.24), encoded by slr1784.
- ATP + H2O + Protoporphyrin + magnesium <=> ADP + 3 H+ + Phosphate + Magnesium protoporphyrin in the cytosplasm. Mg-protoporphyrin IX magnesium-lyase (EC 6.6.1.1), encoded by (slr1030) and (slr1055) and (slr1777).
- S-Adenosyl-L-methionine + Magnesium protoporphyrin => S-Adenosyl-L-homocysteine + Magnesium protoporphyrin monomethyl ester in the cytosplasm. S-adenosyl-L-methionine_magnesium-protoporphyrin-IX O-methyltransferase (EC 2.1.1.11), encoded by slr0525.
- H+ + O2 + NADPH + Magnesium protoporphyrin monomethyl ester => H2O + NADP+ + 13(1)-Hydroxy-magnesium-protoporphyrin IX 13-monomethyl ester in the cytosplasm. magnesium-protoporphyrin-IX 13-monomethyl ester,NADPH_oxygen oxidoreductase (hydroxylating) (EC 1.14.13.81), encoded by (sll1214) or (sll1874).
- H+ + O2 + NADPH + 13(1)-Hydroxy-magnesium-protoporphyrin IX 13-monomethyl ester => 2 H2O + NADP+ + 13(1)-Oxo-magnesium-protoporphyrin IX 13-monomethyl ester in the cytosplasm. magnesium-protoporphyrin-IX 13-monomethyl ester,NADPH_oxygen oxidoreductase (hydroxylating) (EC 1.14.13.81), encoded by (sll1214) or (sll1874).
- H+ + O2 + NADPH + 13(1)-Oxo-magnesium-protoporphyrin IX 13-monomethyl ester => 2 H2O + NADP+ + Divinylprotochlorophyllide in the cytosplasm. magnesium-protoporphyrin-IX 13-monomethyl ester NADPH_oxygen oxidoreductase (hydroxylating) (EC 1.14.13.81), encoded by (sll1214) or (sll1874).
- H+ + NADPH + Divinylprotochlorophyllide => NADP+ + Protochlorophyllide in the cytosplasm. divinyl protochlorophyllide a 8-vinyl-reductase (EC 1.3.1.75), no gene assigned.
- H+ + NADPH + Protochlorophyllide => NADP+ + Chlorophyllide a in the cytosplasm. protochlorophyllide oxidoreductase, encoded by (slr0749 and slr0750 and slr0772) or (slr0506).
- H+ + Chlorophyllide a + Phytyl diphosphate => Diphosphate + Chlorophyll a in the cytosplasm. chlorophyll a synthase (EC 2.5.1.62), encoded by slr0056.
- H2O + NADP+ + 13(1)-Oxo-magnesium-protoporphyrin IX 13-monomethyl ester => H+ + NADPH + Divinylprotochlorophyllide in the cytosplasm. magnesium-protoporphyrin-IX 13-monomethyl ester,NADPH, encoded by slr0905.
- NADP+ + 13(1)-Hydroxy-magnesium-protoporphyrin IX 13-monomethyl ester => H+ + NADPH + 13(1)-Oxo-magnesium-protoporphyrin IX 13-monomethyl ester in the cytosplasm. magnesium-protoporphyrin-IX 13-monomethyl ester,NADPH_, encoded by slr0905.
- H2O + NADP+ + Magnesium protoporphyrin monomethyl ester => H+ + NADPH + 13(1)-Hydroxy-magnesium-protoporphyrin IX 13-monomethyl ester in the cytosplasm. magnesium-protoporphyrin-IX 13-monomethyl ester,NADPH_h2o oxidoreductase (hydroxylating), encoded by slr0905.
- 2 S-Adenosyl-L-methionine + Coproporphyrinogen III => 2 CO2 + 2 5'-Deoxyadenosine + 2 L-Methionine + Protoporphyrinogen IX in the cytosplasm. Oxygen Independent coproporphyrinogen-III oxidase (EC 1.3.99.22), encoded by (sll1917) or (sll1876).
- H+ + 3-Octaprenyl-4-hydroxybenzoate => CO2 + 2-Octaprenylphenol in the cytosplasm. Octaprenyl-hydroxybenzoate decarboxylase (EC 4.1.1.-), encoded by (sll0936) or (slr1099).
- ATP + L-Threonine => ADP + H+ + L-Threonine O-3-phosphate in the cytosplasm. threonine-phosphate synthase, no gene assigned.
- H+ + L-Threonine O-3-phosphate => CO2 + D-1-Aminopropan-2-ol O-phosphate in the cytosplasm. threonine-phosphate decarboxylase (EC 4.1.1.81), encoded by sll1713.
- 4 H+ + Uroporphyrinogen I => 4 CO2 + Coproporphyrinogen I in the cytosplasm. uroporphyrinogen decarboxylase (uroporphyrinogen I) (EC 4.1.1.37), encoded by slr0536.

Subsystem: Porphyrin and chlorophyll metabolism